Pathway: Microbial metabolism in diverse environments - Paenibacillus sp. FSL R7-0331 (part 1 of 2)
KEGG pathway paee01120
Organism: Paenibacillus sp. FSL R7-0331 (Prokaryotes > Bacteria > Bacilli > Paenibacillus)
Genes are placed on KEGG's reference pathway by orthology. The organism may not use every step.
Class: Pathway map

[Pentose phosphate pathway (Pentose phosphate cycle) (module M00004, complete in this genome)]
(1) beta-D-Glucose 6-phosphate <=> D-Glucono-1,5-lactone 6-phosphate. beta-D-Glucose 6-phosphate + NADP+ <=> D-Glucono-1,5-lactone 6-phosphate + NADPH + H+ (R02736, EC 1.1.1.363, 1.1.1.49). Catalysed by glucose-6-phosphate 1-dehydrogenase: R70331_15750, R70331_17645, R70331_26980. Alternatively: beta-D-Glucose 6-phosphate + NAD+ <=> D-Glucono-1,5-lactone 6-phosphate + NADH + H+ (R10907, EC 1.1.1.363). Catalysed by glucose-6-phosphate 1-dehydrogenase: R70331_15750, R70331_17645, R70331_26980.
(2) D-Glucono-1,5-lactone 6-phosphate <=> 6-Phospho-D-gluconate. D-Glucono-1,5-lactone 6-phosphate + H2O <=> 6-Phospho-D-gluconate (R02035, EC 3.1.1.31). Catalysed by 6-phosphogluconolactonase: R70331_01865, R70331_13260.
(3) 6-Phospho-D-gluconate <=> D-Ribulose 5-phosphate. 6-Phospho-D-gluconate + NADP+ <=> D-Ribulose 5-phosphate + CO2 + NADPH + H+ (R01528, EC 1.1.1.44). Catalysed by 6-phosphogluconate dehydrogenase: R70331_12825, R70331_15760, R70331_17640. Alternatively: 6-Phospho-D-gluconate + NAD+ <=> D-Ribulose 5-phosphate + CO2 + NADH + H+ (R10221, EC 1.1.1.343). Catalysed by 6-phosphogluconate dehydrogenase: R70331_12825, R70331_15760, R70331_17640.
(4) D-Ribulose 5-phosphate <=> D-Xylulose 5-phosphate (R01529, EC 5.1.3.1). Catalysed by ribulose-phosphate 3-epimerase: R70331_13135.
(5) From the product of step 3: D-Ribulose 5-phosphate <=> D-Ribose 5-phosphate. D-Ribose 5-phosphate <=> D-Ribulose 5-phosphate (R01056, EC 5.3.1.6). Catalysed by ribose 5-phosphate isomerase A: R70331_13330, R70331_16380.
(6) D-Ribose 5-phosphate + D-Xylulose 5-phosphate <=> Sedoheptulose 7-phosphate + D-Glyceraldehyde 3-phosphate. Sedoheptulose 7-phosphate + D-Glyceraldehyde 3-phosphate <=> D-Ribose 5-phosphate + D-Xylulose 5-phosphate (R01641, EC 2.2.1.1). Catalysed by transketolase: R70331_05965.
(7) Sedoheptulose 7-phosphate + D-Glyceraldehyde 3-phosphate <=> D-Erythrose 4-phosphate + D-Fructose 6-phosphate (R08575, EC 2.2.1.2). Catalysed by transaldolase: R70331_13305, R70331_15755.
(8) D-Erythrose 4-phosphate + D-Xylulose 5-phosphate <=> D-Fructose 6-phosphate + D-Glyceraldehyde 3-phosphate. D-Fructose 6-phosphate + D-Glyceraldehyde 3-phosphate <=> D-Erythrose 4-phosphate + D-Xylulose 5-phosphate (R01067, EC 2.2.1.1). Catalysed by transketolase: R70331_05965.
(9) D-Fructose 6-phosphate <=> alpha-D-Glucose 6-phosphate. alpha-D-Glucose 6-phosphate <=> D-Fructose 6-phosphate (R13199, EC 5.3.1.9). Catalysed by glucose-6-phosphate isomerase: R70331_05995.
(10) alpha-D-Glucose 6-phosphate <=> beta-D-Glucose 6-phosphate (R02739, EC 5.3.1.9). Catalysed by glucose-6-phosphate isomerase: R70331_05995.

[Galacturonate degradation, bacteria, galacturonate => pyruvate + glyceraldehyde-3P (module M00631, complete in this genome)]
(1) D-Galacturonate <=> D-Tagaturonate (R01983, EC 5.3.1.12). Catalysed by glucuronate isomerase: R70331_21910, R70331_22220.
(2) D-Tagaturonate <=> D-Altronate. D-Altronate + NAD+ <=> D-Tagaturonate + NADH + H+ (R02555, EC 1.1.1.58). Catalysed by tagaturonate reductase: R70331_21900.
(3) D-Altronate <=> 2-Dehydro-3-deoxy-D-gluconate. D-Altronate <=> 2-Dehydro-3-deoxy-D-gluconate + H2O (R01540, EC 4.2.1.7). Catalysed by altronate hydrolase: R70331_21905.
(4) 2-Dehydro-3-deoxy-D-gluconate <=> 2-Dehydro-3-deoxy-6-phospho-D-gluconate. ATP + 2-Dehydro-3-deoxy-D-gluconate <=> ADP + 2-Dehydro-3-deoxy-6-phospho-D-gluconate (R01541, EC 2.7.1.45). Catalysed by 2-dehydro-3-deoxygluconokinase: R70331_23995.
(5) 2-Dehydro-3-deoxy-6-phospho-D-gluconate <=> Pyruvate + D-Glyceraldehyde 3-phosphate. 2-Dehydro-3-deoxy-6-phospho-D-gluconate <=> D-Glyceraldehyde 3-phosphate + Pyruvate (R05605, EC 4.1.2.14). Catalysed by 2-dehydro-3-deoxyphosphogluconate aldolase / (4S)-4-hydroxy-2-oxoglutarate aldolase: R70331_23990.

[Formaldehyde assimilation, ribulose monophosphate pathway (module M00345, complete in this genome)]
(1) D-Ribulose 5-phosphate + Formaldehyde <=> D-arabino-Hex-3-ulose 6-phosphate (R05338, EC 4.1.2.43). Catalysed by 3-hexulose-6-phosphate synthase: R70331_30230.
(2) D-arabino-Hex-3-ulose 6-phosphate <=> D-Fructose 6-phosphate (R05339, EC 5.3.1.27). Catalysed by 6-phospho-3-hexuloisomerase: R70331_30225.
(3) D-Fructose 6-phosphate <=> D-Fructose 1,6-bisphosphate. ATP + D-Fructose 6-phosphate <=> ADP + D-Fructose 1,6-bisphosphate (R00756, EC 2.7.1.11). Catalysed by 6-phosphofructokinase 1: R70331_11210.
(4) D-Fructose 1,6-bisphosphate <=> D-Glyceraldehyde 3-phosphate. D-Fructose 1,6-bisphosphate <=> Glycerone phosphate + D-Glyceraldehyde 3-phosphate (R01068, EC 4.1.2.13). Catalysed by fructose-bisphosphate aldolase, class II: R70331_00600.

[Assimilatory sulfate reduction, sulfate => H2S (module M00176, complete in this genome)]
(1) Sulfate <=> Adenylyl sulfate. ATP + Sulfate <=> Diphosphate + Adenylyl sulfate (R00529, EC 2.7.7.4). Catalysed by sulfate adenylyltransferase: sat (R70331_28305).
(2) Adenylyl sulfate <=> 3'-Phosphoadenylyl sulfate. ATP + Adenylyl sulfate <=> ADP + 3'-Phosphoadenylyl sulfate (R00509, EC 2.7.1.25). Catalysed by adenylylsulfate kinase: R70331_05075.
(3) 3'-Phosphoadenylyl sulfate <=> Sulfite. Thioredoxin + 3'-Phosphoadenylyl sulfate <=> Thioredoxin disulfide + Sulfite + Adenosine 3',5'-bisphosphate (R02021, EC 1.8.4.8). Catalysed by phosphoadenosine phosphosulfate reductase: R70331_28310.
(4) Sulfite <=> Hydrogen sulfide. Hydrogen sulfide + 3 NADP+ + 3 H2O <=> Sulfite + 3 NADPH + 3 H+ (R00858, EC 1.8.1.2). Catalysed by sulfite reductase (NADPH) flavoprotein alpha-component: R70331_19735; sulfite reductase (NADPH) hemoprotein beta-component: R70331_19730.

[Phosphate acetyltransferase-acetate kinase pathway, acetyl-CoA => acetate (module M00579, complete in this genome)]
(1) Acetyl-CoA <=> Acetyl phosphate. Acetyl-CoA + Orthophosphate <=> CoA + Acetyl phosphate (R00230, EC 2.3.1.8). Catalysed by putative phosphotransacetylase: R70331_18090.
(2) Acetyl phosphate <=> Acetate. ATP + Acetate <=> ADP + Acetyl phosphate (R00315, EC 2.7.2.1). Catalysed by acetate kinase: R70331_20175.

[CAM (Crassulacean acid metabolism), dark (module M00168, complete in this genome)]
(1) Phosphoenolpyruvate + CO2 <=> Oxaloacetate. Orthophosphate + Oxaloacetate <=> H2O + Phosphoenolpyruvate + CO2 (R00345, EC 4.1.1.31). Catalysed by phosphoenolpyruvate carboxylase: R70331_28145.
(2) Oxaloacetate <=> (S)-Malate. (S)-Malate + NAD+ <=> Oxaloacetate + NADH + H+ (R00342, EC 1.1.1.37). Catalysed by malate dehydrogenase: R70331_10265.

[Reductive pentose phosphate cycle (Calvin cycle) (module M00165, partly present)]
(1) CO2 + D-Ribulose 1,5-bisphosphate <=> 3-Phospho-D-glycerate. Reaction R00024. No gene is listed for this step.
(2) 3-Phospho-D-glycerate <=> 3-Phospho-D-glyceroyl phosphate. ATP + 3-Phospho-D-glycerate <=> ADP + 3-Phospho-D-glyceroyl phosphate (R01512, EC 2.7.2.3). Catalysed by phosphoglycerate kinase: pgk (R70331_00890).
(3) 3-Phospho-D-glyceroyl phosphate <=> D-Glyceraldehyde 3-phosphate. D-Glyceraldehyde 3-phosphate + Orthophosphate + NAD+ <=> 3-Phospho-D-glyceroyl phosphate + NADH + H+ (R01061, EC 1.2.1.12). Catalysed by glyceraldehyde 3-phosphate dehydrogenase (phosphorylating): R70331_00885.
(4) D-Glyceraldehyde 3-phosphate <=> Glycerone phosphate (R01015, EC 5.3.1.1). Catalysed by triosephosphate isomerase (TIM): tpiA (R70331_00895).
(5) D-Glyceraldehyde 3-phosphate + Glycerone phosphate <=> D-Fructose 1,6-bisphosphate. Reaction R01068 (R70331_00600), as in step 4 of module M00345.
(6) D-Fructose 1,6-bisphosphate <=> D-Fructose 6-phosphate. D-Fructose 1,6-bisphosphate + H2O <=> D-Fructose 6-phosphate + Orthophosphate (R00762, EC 3.1.3.11). Catalysed by fructose-1,6-bisphosphatase II: glpX (R70331_05045).
(7) D-Fructose 6-phosphate + D-Glyceraldehyde 3-phosphate <=> D-Erythrose 4-phosphate + D-Xylulose 5-phosphate. Reaction R01067 (R70331_05965), as in step 8 of module M00004.
(8) D-Erythrose 4-phosphate + Glycerone phosphate <=> Sedoheptulose 1,7-bisphosphate. Sedoheptulose 1,7-bisphosphate <=> Glycerone phosphate + D-Erythrose 4-phosphate (R01829, EC 4.1.2.13). Catalysed by fructose-bisphosphate aldolase, class II: R70331_00600.
(9) From the product of step 7: D-Erythrose 4-phosphate + D-Fructose 6-phosphate <=> Sedoheptulose 7-phosphate + D-Glyceraldehyde 3-phosphate. Reaction R08575 (R70331_13305, R70331_15755), as in step 7 of module M00004.
(10) From the product of step 8: Sedoheptulose 1,7-bisphosphate <=> Sedoheptulose 7-phosphate. Reaction R01845. No gene is listed for this step.
(11) Sedoheptulose 7-phosphate + D-Glyceraldehyde 3-phosphate <=> D-Ribose 5-phosphate + D-Xylulose 5-phosphate. Reaction R01641 (R70331_05965), as in step 6 of module M00004.
(12) D-Ribose 5-phosphate <=> D-Ribulose 5-phosphate. Reaction R01056 (R70331_13330, R70331_16380), as in step 5 of module M00004.
(13) From the product of step 11: D-Xylulose 5-phosphate <=> D-Ribulose 5-phosphate. Reaction R01529 (R70331_13135), as in step 4 of module M00004.
(14) D-Ribulose 5-phosphate <=> D-Ribulose 1,5-bisphosphate. Reaction R01523. No gene is listed for this step.

[Reductive citrate cycle (Arnon-Buchanan cycle) (module M00173, partly present)]
(1) Acetyl-CoA <=> Pyruvate. 2 Reduced ferredoxin + Acetyl-CoA + CO2 + 2 H+ <=> 2 Oxidized ferredoxin + Pyruvate + CoA (R01196, EC 1.2.7.1). Catalysed by pyruvate ferredoxin oxidoreductase alpha subunit: R70331_15225, R70331_17550; pyruvate ferredoxin oxidoreductase gamma subunit: R70331_15220.
(2) Pyruvate <=> Phosphoenolpyruvate. ATP + Pyruvate + Orthophosphate <=> AMP + Phosphoenolpyruvate + Diphosphate (R00206, EC 2.7.9.1). Catalysed by pyruvate, orthophosphate dikinase: R70331_07795.
(3) Phosphoenolpyruvate <=> Oxaloacetate. Reaction R00345 (R70331_28145), as in step 1 of module M00168.
(4) Oxaloacetate <=> (S)-Malate. Reaction R00342 (R70331_10265), as in step 2 of module M00168.
(5) (S)-Malate <=> Fumarate. (S)-Malate <=> Fumarate + H2O (R01082, EC 4.2.1.2). Catalysed by fumarate hydratase, class I: R70331_10310.
(6) Fumarate <=> Succinate. Quinone + Succinate <=> Hydroquinone + Fumarate (R02164, EC 1.3.5.1). Catalysed by succinate dehydrogenase flavoprotein subunit: sdhA (R70331_26165); succinate dehydrogenase iron-sulfur subunit: sdhB (R70331_26160); succinate dehydrogenase cytochrome b subunit: R70331_26170.
(7) Succinate <=> Succinyl-CoA. ATP + Succinate + CoA <=> ADP + Orthophosphate + Succinyl-CoA (R00405, EC 6.2.1.5). Catalysed by succinyl-CoA synthetase alpha subunit: R70331_18575; succinyl-CoA synthetase beta subunit: sucC (R70331_18580).
(8) Succinyl-CoA <=> 2-Oxoglutarate. Reaction R01197. No gene is listed for this step.
(9) 2-Oxoglutarate <=> Isocitrate. Isocitrate + NADP+ <=> 2-Oxoglutarate + CO2 + NADPH + H+ (R00267, EC 1.1.1.42). Catalysed by isocitrate dehydrogenase: R70331_10260.
(10) Isocitrate <=> cis-Aconitate. Isocitrate <=> cis-Aconitate + H2O (R01900, EC 4.2.1.3). Catalysed by aconitate hydratase A / 2-methylisocitrate dehydratase: R70331_02705.
(11) cis-Aconitate <=> Citrate. Citrate <=> cis-Aconitate + H2O (R01325, EC 4.2.1.3). Catalysed by aconitate hydratase A / 2-methylisocitrate dehydratase: R70331_02705.
(12) Citrate <=> (3S)-Citryl-CoA. Reaction R01322. No gene is listed for this step.
(13) (3S)-Citryl-CoA <=> Oxaloacetate + Acetyl-CoA. Reaction R00354. No gene is listed for this step.

[Methylcitrate cycle (module M00982, partly present)]
(1) Oxaloacetate + Propanoyl-CoA <=> 2-Methylcitrate. 2-Methylcitrate + CoA <=> Propanoyl-CoA + Oxaloacetate + H2O (R00931, EC 2.3.3.5). Catalysed by 2-methylcitrate synthase: R70331_10255.
(2) 2-Methylcitrate <=> 2-Methyl-trans-aconitate. Reaction R11263. No gene is listed for this step.
(3) 2-Methyl-trans-aconitate <=> (Z)-But-2-ene-1,2,3-tricarboxylate. Reaction R11264. No gene is listed for this step.
(4) (Z)-But-2-ene-1,2,3-tricarboxylate <=> (2S,3R)-3-Hydroxybutane-1,2,3-tricarboxylate. (2S,3R)-3-Hydroxybutane-1,2,3-tricarboxylate <=> (Z)-But-2-ene-1,2,3-tricarboxylate + H2O (R04425, EC 4.2.1.99). Catalysed by aconitate hydratase A / 2-methylisocitrate dehydratase: R70331_02705.
(5) (2S,3R)-3-Hydroxybutane-1,2,3-tricarboxylate <=> Succinate. Reaction R00409. No gene is listed for this step.
(6) Succinate <=> Fumarate. Reaction R02164 (sdhA, sdhB, R70331_26170), as in step 6 of module M00173.
(7) Fumarate <=> (S)-Malate. Reaction R01082 (R70331_10310), as in step 5 of module M00173.
(8) (S)-Malate <=> Oxaloacetate. Reaction R00342 (R70331_10265), as in step 2 of module M00168. Alternatively: (S)-Malate + Quinone <=> Oxaloacetate + Hydroquinone (R00361, EC 1.1.5.4). Catalysed by malate dehydrogenase (quinone): R70331_30740.

[Assimilatory nitrate reduction, nitrate => ammonia (module M00531, partly present)]
(1) Nitrate <=> Nitrite. Nitrite + Acceptor + H2O <=> Nitrate + Reduced acceptor (R00798, EC 1.7.99.-). Catalysed by nitrate reductase / nitrite oxidoreductase, alpha subunit: narZ (R70331_15455); nitrate reductase / nitrite oxidoreductase, beta subunit: narH (R70331_15460); nitrate reductase gamma subunit: R70331_15470.
(2) Nitrite <=> Ammonia. Ammonia + 3 NAD+ + 2 H2O <=> Nitrite + 3 NADH + 3 H+ (R00787, EC 1.7.1.4). Catalysed by nitrite reductase [NAD(P)H] small subunit: R70331_15030, R70331_21650; nitrite reductase [NAD(P)H] large subunit: R70331_15025, R70331_21655. Alternatively: Ammonia + 3 NADP+ + 2 H2O <=> Nitrite + 3 NADPH + 3 H+ (R00789, EC 1.7.1.4). Catalysed by nitrite reductase [NAD(P)H] small subunit: R70331_15030, R70331_21650; nitrite reductase [NAD(P)H] large subunit: R70331_15025, R70331_21655.

[Further reactions]
  Acetyl-CoA <=> Malonyl-CoA. ATP + Acetyl-CoA + HCO3- <=> ADP + Orthophosphate + Malonyl-CoA (R00742, EC 6.4.1.2). Catalysed by acetyl-CoA carboxylase, biotin carboxylase subunit: R70331_21380; acetyl-CoA carboxylase carboxyl transferase subunit alpha: R70331_10215; acetyl-CoA carboxylase carboxyl transferase subunit beta: R70331_10210; acetyl-CoA carboxylase biotin carboxyl carrier protein: R70331_21385.
  Propenoyl-CoA <=> Propanoyl-CoA. Propanoyl-CoA + NADP+ <=> Propenoyl-CoA + NADPH + H+ (R00919, EC 1.3.1.-). Catalysed by acrylyl-CoA reductase (NADPH): R70331_12340.
  Catechol <=> 2-Hydroxymuconate semialdehyde. Catechol + Oxygen <=> 2-Hydroxymuconate semialdehyde (R00816, EC 1.13.11.2). Catalysed by catechol 2,3-dioxygenase: R70331_12600.
  2-Hydroxymuconate <=> gamma-Oxalocrotonate (R03966, EC 5.3.2.6). Catalysed by 4-oxalocrotonate tautomerase: R70331_11595.
  4-Hydroxy-2-oxopentanoate <=> Pyruvate + Acetaldehyde. Acetaldehyde + Pyruvate <=> 4-Hydroxy-2-oxopentanoate (R00750, EC 4.1.3.39). Catalysed by 4-hydroxy 2-oxovalerate aldolase: R70331_06505, R70331_28775.
  Acetaldehyde <=> Acetyl-CoA. Acetaldehyde + CoA + NAD+ <=> Acetyl-CoA + NADH + H+ (R00228, EC 1.2.1.10). Catalysed by acetaldehyde dehydrogenase / alcohol dehydrogenase: R70331_21575; acetaldehyde dehydrogenase: R70331_28780.
  4-Methylcatechol <=> 2-Hydroxy-5-methyl-cis,cis-muconic semialdehyde. 4-Methylcatechol + Oxygen <=> 2-Hydroxy-5-methyl-cis,cis-muconic semialdehyde (R05295, EC 1.13.11.2). Catalysed by catechol 2,3-dioxygenase: R70331_12600.
  2-Hydroxy-5-methyl-cis,cis-muconate <=> 2-Oxo-5-methyl-cis-muconate (R05389, EC 5.3.2.6). Catalysed by 4-oxalocrotonate tautomerase: R70331_11595.
  Oxaloacetate + Acetyl-CoA <=> Citrate. Citrate + CoA <=> Acetyl-CoA + H2O + Oxaloacetate (R00351, EC 2.3.3.1, 2.3.3.5). Catalysed by citrate synthase: R70331_13620; 2-methylcitrate synthase: R70331_10255.
  Isocitrate <=> Oxalosuccinate. Isocitrate + NADP+ <=> Oxalosuccinate + NADPH + H+ (R01899, EC 1.1.1.42). Catalysed by isocitrate dehydrogenase: R70331_10260.
  Oxalosuccinate <=> 2-Oxoglutarate. Oxalosuccinate <=> 2-Oxoglutarate + CO2 (R00268, EC 1.1.1.42). Catalysed by isocitrate dehydrogenase: R70331_10260.
  2-Oxoglutarate <=> L-Glutamate. L-Glutamate + NADP+ + H2O <=> 2-Oxoglutarate + Ammonia + NADPH + H+ (R00248, EC 1.4.1.13, 1.4.1.4). Catalysed by glutamate dehydrogenase (NADP+): R70331_13780; glutamate synthase (NADPH) large chain: R70331_04810; glutamate synthase (NADPH) small chain: R70331_01490, R70331_17045.
  Glycine <=> L-Serine. 5,10-Methylenetetrahydrofolate + Glycine + H2O <=> Tetrahydrofolate + L-Serine (R00945, EC 2.1.2.1). Catalysed by glycine hydroxymethyltransferase: R70331_29395.
  D-Glycerate <=> 2-Phospho-D-glycerate. D-Glycerate + ATP <=> 2-Phospho-D-glycerate + ADP (R08572, EC 2.7.1.165). Catalysed by glycerate 2-kinase: R70331_05565.
  2-Phospho-D-glycerate <=> Phosphoenolpyruvate. 2-Phospho-D-glycerate <=> Phosphoenolpyruvate + H2O (R00658, EC 4.2.1.11). Catalysed by enolase 1/2/3: eno (R70331_00905).
  (3S)-3-Hydroxyadipyl-CoA <=> 3-Oxoadipyl-CoA. (3S)-3-Hydroxyadipyl-CoA + NAD+ <=> 3-Oxoadipyl-CoA + NADH + H+ (R06941, EC 1.1.1.157). Catalysed by 3-hydroxybutyryl-CoA dehydrogenase: R70331_20180.
  Acetate <=> Acetyl-CoA. ATP + Acetate + CoA <=> AMP + Diphosphate + Acetyl-CoA (R00235, EC 6.2.1.1). Catalysed by acetyl-CoA synthetase: R70331_03650, R70331_12905.
  Formate + Tetrahydrofolate <=> 10-Formyltetrahydrofolate. Tetrahydrofolate + Formate + ATP <=> ADP + Orthophosphate + 10-Formyltetrahydrofolate (R00943, EC 6.3.4.3). Catalysed by formate--tetrahydrofolate ligase: R70331_29640.
  10-Formyltetrahydrofolate <=> 5,10-Methenyltetrahydrofolate. 5,10-Methenyltetrahydrofolate + H2O <=> 10-Formyltetrahydrofolate + H+ (R01655, EC 3.5.4.9). Catalysed by methylenetetrahydrofolate dehydrogenase (NADP+) / methenyltetrahydrofolate cyclohydrolase: R70331_21355.
  5,10-Methenyltetrahydrofolate <=> 5,10-Methylenetetrahydrofolate. 5,10-Methylenetetrahydrofolate + NADP+ <=> 5,10-Methenyltetrahydrofolate + NADPH (R01220, EC 1.5.1.5). Catalysed by methylenetetrahydrofolate dehydrogenase (NADP+) / methenyltetrahydrofolate cyclohydrolase: R70331_21355.
  5,10-Methylenetetrahydrofolate <=> 5-Methyltetrahydrofolate. 5-Methyltetrahydrofolate + NAD+ <=> 5,10-Methylenetetrahydrofolate + NADH + H+ (R07168, EC 1.5.1.54). Catalysed by methionine synthase / methylenetetrahydrofolate reductase (NADH): R70331_13065.
  (2R)-O-Phospho-3-sulfolactate <=> (2R)-3-Sulfolactate. (2R)-O-Phospho-3-sulfolactate + H2O <=> (2R)-3-Sulfolactate + Orthophosphate (R05789, EC 3.1.3.71). Catalysed by 2-phosphosulfolactate phosphatase: R70331_23155.
  (2R)-3-Sulfolactate <=> 3-Sulfopyruvate. (2R)-3-Sulfolactate + NAD+ <=> 3-Sulfopyruvate + NADH + H+ (R07136, EC 1.1.1.37). Catalysed by malate dehydrogenase: R70331_10265.
  L-Aspartate <=> 4-Phospho-L-aspartate. ATP + L-Aspartate <=> ADP + 4-Phospho-L-aspartate (R00480, EC 2.7.2.4). Catalysed by aspartate kinase: R70331_18220, R70331_21440.
  4-Phospho-L-aspartate <=> L-Aspartate 4-semialdehyde. L-Aspartate 4-semialdehyde + Orthophosphate + NADP+ <=> 4-Phospho-L-aspartate + NADPH + H+ (R02291, EC 1.2.1.11). Catalysed by aspartate-semialdehyde dehydrogenase: R70331_13460.
  L-Xylulose 5-phosphate <=> L-Ribulose 5-phosphate. L-Ribulose 5-phosphate <=> L-Xylulose 5-phosphate (R03244, EC 5.1.3.22). Catalysed by L-ribulose-5-phosphate 3-epimerase: R70331_21925.
  L-Ribulose 5-phosphate <=> D-Xylulose 5-phosphate (R05850, EC 5.1.3.4). Catalysed by L-ribulose-5-phosphate 4-epimerase: araD (R70331_30855).
  3-Oxopropanoate <=> Acetyl-CoA. 3-Oxopropanoate + CoA + NAD+ <=> Acetyl-CoA + CO2 + NADH + H+ (R00705, EC 1.2.1.18, 1.2.1.27). Catalysed by malonate-semialdehyde dehydrogenase (acetylating) / methylmalonate-semialdehyde dehydrogenase: R70331_01100, R70331_29915.
  3-Oxopropanoate <=> Acetyl-CoA. 3-Oxopropanoate + CoA + NADP+ <=> Acetyl-CoA + CO2 + NADPH + H+ (R00706, EC 1.2.1.18). Catalysed by malonate-semialdehyde dehydrogenase (acetylating) / methylmalonate-semialdehyde dehydrogenase: R70331_01100, R70331_29915.
  Nitrate <=> Nitrite. Nitrate + Hydroquinone <=> Nitrite + Quinone + H2O (R09497, EC 1.7.5.1). Catalysed by nitrate reductase / nitrite oxidoreductase, alpha subunit: narZ; nitrate reductase / nitrite oxidoreductase, beta subunit: narH; nitrate reductase gamma subunit: R70331_15470.
  Acetaldehyde <=> Acetate. Acetaldehyde + NAD+ + H2O <=> Acetate + NADH + H+ (R00710, EC 1.2.1.3). Catalysed by aldehyde dehydrogenase (NAD+): R70331_26860.
  Acetylene <=> Ethylene. Acetylene + Reduced ferredoxin + 2 H+ + ATP + H2O <=> Ethylene + Oxidized ferredoxin + ADP + Orthophosphate (R05496, EC 1.18.6.1). Catalysed by nitrogenase molybdenum-iron protein alpha chain: R70331_25245; nitrogenase iron protein NifH: nifH (R70331_25250); nitrogenase molybdenum-iron protein beta chain: R70331_25240.
  Glycolaldehyde <=> Glycolate. Glycolaldehyde + NAD+ + H2O <=> Glycolate + NADH + H+ (R01333, EC 1.2.1.21). Catalysed by lactaldehyde dehydrogenase / glycolaldehyde dehydrogenase: R70331_15710.
  Pyruvate <=> Phosphoenolpyruvate. ATP + Pyruvate <=> ADP + Phosphoenolpyruvate (R00200, EC 2.7.1.40). Catalysed by pyruvate kinase: R70331_10220.
  Pyruvate <=> Acetyl-CoA. Pyruvate + CoA + NAD+ <=> Acetyl-CoA + CO2 + NADH + H+ (R00209, EC 1.2.1.104). Catalysed by pyruvate dehydrogenase E1 component subunit alpha: R70331_17080; pyruvate dehydrogenase E1 component subunit beta: R70331_17075; dihydrolipoyl dehydrogenase: R70331_17065, R70331_21175; pyruvate dehydrogenase E2 component (dihydrolipoyllysine-residue acetyltransferase): R70331_17070.
  Pyruvate <=> Acetyl-CoA. Acetyl-CoA + Formate <=> CoA + Pyruvate (R00212, EC 2.3.1.54). Catalysed by formate C-acetyltransferase: R70331_21570.
  Pyruvate + Succinate semialdehyde <=> 2,4-Dihydroxyhept-2-enedioate. Succinate semialdehyde + Pyruvate <=> 2,4-Dihydroxyhept-2-enedioate (R01647, EC 4.1.2.52). Catalysed by 4-hydroxy-2-oxoheptanedioate aldolase: R70331_28790.
  (S)-3-Hydroxybutanoyl-CoA <=> Acetoacetyl-CoA. (S)-3-Hydroxybutanoyl-CoA + NADP+ <=> Acetoacetyl-CoA + NADPH + H+ (R01976, EC 1.1.1.157). Catalysed by 3-hydroxybutyryl-CoA dehydrogenase: R70331_20180.
  L-Glutamate <=> L-Glutamine. 2 L-Glutamate + NADP+ <=> L-Glutamine + 2-Oxoglutarate + NADPH + H+ (R00114, EC 1.4.1.13). Catalysed by glutamate synthase (NADPH) large chain: R70331_04810; glutamate synthase (NADPH) small chain: R70331_01490, R70331_17045.
  2-Oxoglutarate <=> Succinyl-CoA. 2-Oxoglutarate + CoA + NAD+ <=> Succinyl-CoA + CO2 + NADH + H+ (R08549, EC 1.2.1.105). Catalysed by 2-oxoglutarate dehydrogenase E1 component: R70331_01675; dihydrolipoyl dehydrogenase: R70331_17065, R70331_21175; 2-oxoglutarate dehydrogenase E2 component (dihydrolipoamide succinyltransferase): R70331_01670.
